Reactions with no subsystem in Escherichia coli str. K-12 substr. MG1655 (part 120 of 165)
Subsystem of Merged_Matrix_Aarash_Sampling (opencobra/cobratoolbox), a genome-scale metabolic model of Escherichia coli str. K-12 substr. MG1655. It holds 21493 reactions and 207 genes.

reaction | equation | compartment | EC | gene rule | PMID
b2279_v1_mRNA_CONV | b2279_v1_mRNA → b2279_mRNA_1 | several | - | - | -
tl_ini_b2279_1_rib | b2279_mRNA_1 + fmet_tRNA_met + H2O + rib_30_ini + rib_50 → IF1_inact + IF2-GDP + IF3_inact + H+ + Phosphate + rib_ini_b2279_1 | several | - | - | -
tl_ini_b2279_2_rib | b2279_mRNA_1 + 2 fmet_tRNA_met + 2 H2O + 2 rib_30_ini + 2 rib_50 → 2 IF1_inact + 2 IF2-GDP + 2 IF3_inact + 2 H+ + 2 Phosphate + rib_ini_b2279_2 | several | - | - | -
tl_ini_b2279_5_rib | b2279_mRNA_1 + 5 fmet_tRNA_met + 5 H2O + 5 rib_30_ini + 5 rib_50 → 5 IF1_inact + 5 IF2-GDP + 5 IF3_inact + 5 H+ + 5 Phosphate + rib_ini_b2279_5 | several | - | - | -
b2280_v1_mRNA_CONV | b2280_v1_mRNA → b2280_mRNA_1 | several | - | - | -
tl_ini_b2280_10_rib | b2280_mRNA_1 + 10 fmet_tRNA_met + 10 H2O + 10 rib_30_ini + 10 rib_50 → 10 IF1_inact + 10 IF2-GDP + 10 IF3_inact + 10 H+ + 10 Phosphate + rib_ini_b2280_10 | several | - | - | -
tl_ini_b2280_1_rib | b2280_mRNA_1 + fmet_tRNA_met + H2O + rib_30_ini + rib_50 → IF1_inact + IF2-GDP + IF3_inact + H+ + Phosphate + rib_ini_b2280_1 | several | - | - | -
tl_ini_b2280_5_rib | b2280_mRNA_1 + 5 fmet_tRNA_met + 5 H2O + 5 rib_30_ini + 5 rib_50 → 5 IF1_inact + 5 IF2-GDP + 5 IF3_inact + 5 H+ + 5 Phosphate + rib_ini_b2280_5 | several | - | - | -
b2281_v1_mRNA_CONV | b2281_v1_mRNA → b2281_mRNA_1 | several | - | - | -
tl_ini_b2281_10_rib | b2281_mRNA_1 + 10 fmet_tRNA_met + 10 H2O + 10 rib_30_ini + 10 rib_50 → 10 IF1_inact + 10 IF2-GDP + 10 IF3_inact + 10 H+ + 10 Phosphate + rib_ini_b2281_10 | several | - | - | -
tl_ini_b2281_1_rib | b2281_mRNA_1 + fmet_tRNA_met + H2O + rib_30_ini + rib_50 → IF1_inact + IF2-GDP + IF3_inact + H+ + Phosphate + rib_ini_b2281_1 | several | - | - | -
tl_ini_b2281_5_rib | b2281_mRNA_1 + 5 fmet_tRNA_met + 5 H2O + 5 rib_30_ini + 5 rib_50 → 5 IF1_inact + 5 IF2-GDP + 5 IF3_inact + 5 H+ + 5 Phosphate + rib_ini_b2281_5 | several | - | - | -
b2282_v1_mRNA_CONV | b2282_v1_mRNA → b2282_mRNA_1 | several | - | - | -
tl_ini_b2282_19_rib | b2282_mRNA_1 + 19 fmet_tRNA_met + 19 H2O + 19 rib_30_ini + 19 rib_50 → 19 IF1_inact + 19 IF2-GDP + 19 IF3_inact + 19 H+ + 19 Phosphate + rib_ini_b2282_19 | several | - | - | -
tl_ini_b2282_1_rib | b2282_mRNA_1 + fmet_tRNA_met + H2O + rib_30_ini + rib_50 → IF1_inact + IF2-GDP + IF3_inact + H+ + Phosphate + rib_ini_b2282_1 | several | - | - | -
tl_ini_b2282_9_rib | b2282_mRNA_1 + 9 fmet_tRNA_met + 9 H2O + 9 rib_30_ini + 9 rib_50 → 9 IF1_inact + 9 IF2-GDP + 9 IF3_inact + 9 H+ + 9 Phosphate + rib_ini_b2282_9 | several | - | - | -
b2283_v1_mRNA_CONV | b2283_v1_mRNA → b2283_mRNA_1 | several | - | - | -
tl_ini_b2283_1_rib | b2283_mRNA_1 + fmet_tRNA_met + H2O + rib_30_ini + rib_50 → IF1_inact + IF2-GDP + IF3_inact + H+ + Phosphate + rib_ini_b2283_1 | several | - | - | -
tl_ini_b2283_26_rib | b2283_mRNA_1 + 26 fmet_tRNA_met + 26 H2O + 26 rib_30_ini + 26 rib_50 → 26 IF1_inact + 26 IF2-GDP + 26 IF3_inact + 26 H+ + 26 Phosphate + rib_ini_b2283_26 | several | - | - | -
tl_ini_b2283_53_rib | b2283_mRNA_1 + 53 fmet_tRNA_met + 53 H2O + 53 rib_30_ini + 53 rib_50 → 53 IF1_inact + 53 IF2-GDP + 53 IF3_inact + 53 H+ + 53 Phosphate + rib_ini_b2283_53 | several | - | - | -
b2284_v1_mRNA_CONV | b2284_v1_mRNA → b2284_mRNA_1 | several | - | - | -
tl_ini_b2284_13_rib | b2284_mRNA_1 + 13 fmet_tRNA_met + 13 H2O + 13 rib_30_ini + 13 rib_50 → 13 IF1_inact + 13 IF2-GDP + 13 IF3_inact + 13 H+ + 13 Phosphate + rib_ini_b2284_13 | several | - | - | -
tl_ini_b2284_1_rib | b2284_mRNA_1 + fmet_tRNA_met + H2O + rib_30_ini + rib_50 → IF1_inact + IF2-GDP + IF3_inact + H+ + Phosphate + rib_ini_b2284_1 | several | - | - | -
tl_ini_b2284_26_rib | b2284_mRNA_1 + 26 fmet_tRNA_met + 26 H2O + 26 rib_30_ini + 26 rib_50 → 26 IF1_inact + 26 IF2-GDP + 26 IF3_inact + 26 H+ + 26 Phosphate + rib_ini_b2284_26 | several | - | - | -
b2285_v1_mRNA_CONV | b2285_v1_mRNA → b2285_mRNA_1 | several | - | - | -
tl_ini_b2285_1_rib | b2285_mRNA_1 + fmet_tRNA_met + H2O + rib_30_ini + rib_50 → IF1_inact + IF2-GDP + IF3_inact + H+ + Phosphate + rib_ini_b2285_1 | several | - | - | -
tl_ini_b2285_4_rib | b2285_mRNA_1 + 4 fmet_tRNA_met + 4 H2O + 4 rib_30_ini + 4 rib_50 → 4 IF1_inact + 4 IF2-GDP + 4 IF3_inact + 4 H+ + 4 Phosphate + rib_ini_b2285_4 | several | - | - | -
tl_ini_b2285_9_rib | b2285_mRNA_1 + 9 fmet_tRNA_met + 9 H2O + 9 rib_30_ini + 9 rib_50 → 9 IF1_inact + 9 IF2-GDP + 9 IF3_inact + 9 H+ + 9 Phosphate + rib_ini_b2285_9 | several | - | - | -
b2286_v1_mRNA_CONV | b2286_v1_mRNA → b2286_mRNA_1 | several | - | - | -
tl_ini_b2286_17_rib | b2286_mRNA_1 + 17 fmet_tRNA_met + 17 H2O + 17 rib_30_ini + 17 rib_50 → 17 IF1_inact + 17 IF2-GDP + 17 IF3_inact + 17 H+ + 17 Phosphate + rib_ini_b2286_17 | several | - | - | -
tl_ini_b2286_1_rib | b2286_mRNA_1 + fmet_tRNA_met + H2O + rib_30_ini + rib_50 → IF1_inact + IF2-GDP + IF3_inact + H+ + Phosphate + rib_ini_b2286_1 | several | - | - | -
tl_ini_b2286_35_rib | b2286_mRNA_1 + 35 fmet_tRNA_met + 35 H2O + 35 rib_30_ini + 35 rib_50 → 35 IF1_inact + 35 IF2-GDP + 35 IF3_inact + 35 H+ + 35 Phosphate + rib_ini_b2286_35 | several | - | - | -
b2287_v1_mRNA_CONV | b2287_v1_mRNA → b2287_mRNA_1 | several | - | - | -
tl_ini_b2287_12_rib | b2287_mRNA_1 + 12 fmet_tRNA_met + 12 H2O + 12 rib_30_ini + 12 rib_50 → 12 IF1_inact + 12 IF2-GDP + 12 IF3_inact + 12 H+ + 12 Phosphate + rib_ini_b2287_12 | several | - | - | -
tl_ini_b2287_1_rib | b2287_mRNA_1 + fmet_tRNA_met + H2O + rib_30_ini + rib_50 → IF1_inact + IF2-GDP + IF3_inact + H+ + Phosphate + rib_ini_b2287_1 | several | - | - | -
tl_ini_b2287_6_rib | b2287_mRNA_1 + 6 fmet_tRNA_met + 6 H2O + 6 rib_30_ini + 6 rib_50 → 6 IF1_inact + 6 IF2-GDP + 6 IF3_inact + 6 H+ + 6 Phosphate + rib_ini_b2287_6 | several | - | - | -
b2288_v1_mRNA_CONV | b2288_v1_mRNA → b2288_mRNA_1 | several | - | - | -
tl_ini_b2288_1_rib | b2288_mRNA_1 + fmet_tRNA_met + H2O + rib_30_ini + rib_50 → IF1_inact + IF2-GDP + IF3_inact + H+ + Phosphate + rib_ini_b2288_1 | several | - | - | -
tl_ini_b2288_4_rib | b2288_mRNA_1 + 4 fmet_tRNA_met + 4 H2O + 4 rib_30_ini + 4 rib_50 → 4 IF1_inact + 4 IF2-GDP + 4 IF3_inact + 4 H+ + 4 Phosphate + rib_ini_b2288_4 | several | - | - | -
tl_ini_b2288_8_rib | b2288_mRNA_1 + 8 fmet_tRNA_met + 8 H2O + 8 rib_30_ini + 8 rib_50 → 8 IF1_inact + 8 IF2-GDP + 8 IF3_inact + 8 H+ + 8 Phosphate + rib_ini_b2288_8 | several | - | - | -
tscr_elo_TU00311_ini_rho_dep | GreA_mono + GreB_mono + Mfd_mono + NusA_mono + NusG_mono + Rho_hexa + RpoZ_mono + transcr_ini_TU00311_cplx ⇌ transcr_elo_TU00311_cplx | several | - | - | -
tscr_elo_term_TU00311_rho_dep | 1247 ATP C10H12N5O13P3 + 1105 CTP C9H12N3O14P3 + 1347 GTP C10H12N5O14P3 + 3 H2O + transcr_elo_TU00311_cplx + 953 UTP C9H11N2O15P3 → GreA_mono_inact + GreB_mono_inact + Mfd_mono_inact + NusA_mono_inact + NusG_mono_inact + Rho_hexa_inact + RpoZ_mono_inact + TU00311_DNA_neu + TU00311_mRNA + 3 ADP C10H12N5O10P2 + 3 H+ + hRNAP_inact + 3 Phosphate + 4649 Diphosphate | several | - | - | -
TU00311_DNA_act_bind | TU00311_DNA_neu → TU00311_DNA_act | several | - | - | -
tscr_ini_TU00311 | RNAP_70 + TU00311_DNA_act + 4 ATP C10H12N5O13P3 + 4 CTP C9H12N3O14P3 + 3 GTP C10H12N5O14P3 + 5 UTP C9H11N2O15P3 → RpoD_mono_inact + 15 Diphosphate + transcr_ini_TU00311_cplx | several | - | - | -
TU00311_cleavage_cplx | RNase_III_dim + TU00311_mRNA ⇌ TU00311_mRNA_cleav_cplx | several | - | - | -
TU00311_cleavage | TU00311_mRNA_cleav_cplx + 53 H2O → RNase_III_dim_inact + 17 AMP C10H12N5O7P + b3168_v2_mRNA + b3169_v2_mRNA + b3170_v2_mRNA + 9 CMP C9H12N3O8P + 17 GMP C10H12N5O8P + 53 H+ + 8 UMP C9H11N2O9P | several | - | - | -
b3168_v2_mRNA_CONV | b3168_v2_mRNA → b3168_mRNA_1 | several | - | - | -
b3169_v2_mRNA_CONV | b3169_v2_mRNA → b3169_mRNA_1 | several | - | - | -
b3170_v2_mRNA_CONV | b3170_v2_mRNA → b3170_mRNA_1 | several | - | - | -
tscr_elo_TU00314_ini | GreA_mono + GreB_mono + Mfd_mono + NusA_mono + NusG_mono + RpoZ_mono + transcr_ini_TU00314_cplx ⇌ transcr_elo_TU00314_cplx | several | - | - | -
tscr_elo_term_TU00314 | 506 ATP C10H12N5O13P3 + 652 CTP C9H12N3O14P3 + 741 GTP C10H12N5O14P3 + transcr_elo_TU00314_cplx + 662 UTP C9H11N2O15P3 → GreA_mono_inact + GreB_mono_inact + Mfd_mono_inact + NusA_mono_inact + NusG_mono_inact + RpoZ_mono_inact + TU00314_DNA_neu + TU00314_mRNA + hRNAP_inact + 2561 Diphosphate | several | - | - | -
TU00314_DNA_act_bind | TU00314_DNA_neu → TU00314_DNA_act | several | - | - | -
tscr_ini_TU00314 | RNAP_70 + TU00314_DNA_act + 3 ATP C10H12N5O13P3 + 3 CTP C9H12N3O14P3 + 4 GTP C10H12N5O14P3 + 6 UTP C9H11N2O15P3 → RpoD_mono_inact + 15 Diphosphate + transcr_ini_TU00314_cplx | several | - | - | -
TU00314_cleavage_cplx | RNase_III_dim + TU00314_mRNA ⇌ TU00314_mRNA_cleav_cplx | several | - | - | -
TU00314_cleavage | TU00314_mRNA_cleav_cplx + 13 H2O → RNase_III_dim_inact + 2 AMP C10H12N5O7P + b3257_mRNA + b3258_mRNA + b3259_mRNA + 2 CMP C9H12N3O8P + 3 GMP C10H12N5O8P + 13 H+ + 4 UMP C9H11N2O9P | several | - | - | -
b3257_mRNA_CONV | b3257_mRNA → b3257_mRNA_1 | several | - | - | -
tl_ini_b3257_1_rib | b3257_mRNA_1 + fmet_tRNA_met + H2O + rib_30_ini + rib_50 → IF1_inact + IF2-GDP + IF3_inact + H+ + Phosphate + rib_ini_b3257_1 | several | - | - | -
tl_ini_b3257_2_rib | b3257_mRNA_1 + 2 fmet_tRNA_met + 2 H2O + 2 rib_30_ini + 2 rib_50 → 2 IF1_inact + 2 IF2-GDP + 2 IF3_inact + 2 H+ + 2 Phosphate + rib_ini_b3257_2 | several | - | - | -
tl_ini_b3257_4_rib | b3257_mRNA_1 + 4 fmet_tRNA_met + 4 H2O + 4 rib_30_ini + 4 rib_50 → 4 IF1_inact + 4 IF2-GDP + 4 IF3_inact + 4 H+ + 4 Phosphate + rib_ini_b3257_4 | several | - | - | -
b3258_mRNA_CONV | b3258_mRNA → b3258_mRNA_1 | several | - | - | -
tl_ini_b3258_14_rib | b3258_mRNA_1 + 14 fmet_tRNA_met + 14 H2O + 14 rib_30_ini + 14 rib_50 → 14 IF1_inact + 14 IF2-GDP + 14 IF3_inact + 14 H+ + 14 Phosphate + rib_ini_b3258_14 | several | - | - | -
tl_ini_b3258_1_rib | b3258_mRNA_1 + fmet_tRNA_met + H2O + rib_30_ini + rib_50 → IF1_inact + IF2-GDP + IF3_inact + H+ + Phosphate + rib_ini_b3258_1 | several | - | - | -
tl_ini_b3258_28_rib | b3258_mRNA_1 + 28 fmet_tRNA_met + 28 H2O + 28 rib_30_ini + 28 rib_50 → 28 IF1_inact + 28 IF2-GDP + 28 IF3_inact + 28 H+ + 28 Phosphate + rib_ini_b3258_28 | several | - | - | -
b3259_mRNA_CONV | b3259_mRNA → b3259_mRNA_1 | several | - | - | -
tl_ini_b3259_17_rib | b3259_mRNA_1 + 17 fmet_tRNA_met + 17 H2O + 17 rib_30_ini + 17 rib_50 → 17 IF1_inact + 17 IF2-GDP + 17 IF3_inact + 17 H+ + 17 Phosphate + rib_ini_b3259_17 | several | - | - | -
tl_ini_b3259_1_rib | b3259_mRNA_1 + fmet_tRNA_met + H2O + rib_30_ini + rib_50 → IF1_inact + IF2-GDP + IF3_inact + H+ + Phosphate + rib_ini_b3259_1 | several | - | - | -
tl_ini_b3259_8_rib | b3259_mRNA_1 + 8 fmet_tRNA_met + 8 H2O + 8 rib_30_ini + 8 rib_50 → 8 IF1_inact + 8 IF2-GDP + 8 IF3_inact + 8 H+ + 8 Phosphate + rib_ini_b3259_8 | several | - | - | -
tscr_elo_TU00316_ini_rho_dep | GreA_mono + GreB_mono + Mfd_mono + NusA_mono + NusG_mono + Rho_hexa + RpoZ_mono + transcr_ini_TU00316_cplx ⇌ transcr_elo_TU00316_cplx | several | - | - | -
tscr_elo_term_TU00316_rho_dep | 745 ATP C10H12N5O13P3 + 798 CTP C9H12N3O14P3 + 881 GTP C10H12N5O14P3 + 3 H2O + transcr_elo_TU00316_cplx + 705 UTP C9H11N2O15P3 → GreA_mono_inact + GreB_mono_inact + Mfd_mono_inact + NusA_mono_inact + NusG_mono_inact + Rho_hexa_inact + RpoZ_mono_inact + TU00316_DNA_neu + TU00316_mRNA + 3 ADP C10H12N5O10P2 + 3 H+ + hRNAP_inact + 3 Phosphate + 3126 Diphosphate | several | - | - | -
TU00316_DNA_act_bind | TU00316_DNA_neu → TU00316_DNA_act | several | - | - | -
tscr_ini_TU00316 | RNAP_70 + TU00316_DNA_act + 5 ATP C10H12N5O13P3 + 3 CTP C9H12N3O14P3 + 3 GTP C10H12N5O14P3 + 5 UTP C9H11N2O15P3 → RpoD_mono_inact + 15 Diphosphate + transcr_ini_TU00316_cplx | several | - | - | -
TU00316_cleavage_cplx | RNase_III_dim + TU00316_mRNA ⇌ TU00316_mRNA_cleav_cplx | several | - | - | -
TU00316_cleavage | TU00316_mRNA_cleav_cplx + H2O → RNase_III_dim_inact + b3951_mRNA + b3952_mRNA + H+ | several | - | - | -
b3951_mRNA_CONV | b3951_mRNA → b3951_mRNA_1 | several | - | - | -
tl_ini_b3951_1_rib | b3951_mRNA_1 + fmet_tRNA_met + H2O + rib_30_ini + rib_50 → IF1_inact + IF2-GDP + IF3_inact + H+ + Phosphate + rib_ini_b3951_1 | several | - | - | -
tl_ini_b3951_22_rib | b3951_mRNA_1 + 22 fmet_tRNA_met + 22 H2O + 22 rib_30_ini + 22 rib_50 → 22 IF1_inact + 22 IF2-GDP + 22 IF3_inact + 22 H+ + 22 Phosphate + rib_ini_b3951_22 | several | - | - | -
tl_ini_b3951_45_rib | b3951_mRNA_1 + 45 fmet_tRNA_met + 45 H2O + 45 rib_30_ini + 45 rib_50 → 45 IF1_inact + 45 IF2-GDP + 45 IF3_inact + 45 H+ + 45 Phosphate + rib_ini_b3951_45 | several | - | - | -
b3952_mRNA_CONV | b3952_mRNA → b3952_mRNA_1 | several | - | - | -
tl_ini_b3952_17_rib | b3952_mRNA_1 + 17 fmet_tRNA_met + 17 H2O + 17 rib_30_ini + 17 rib_50 → 17 IF1_inact + 17 IF2-GDP + 17 IF3_inact + 17 H+ + 17 Phosphate + rib_ini_b3952_17 | several | - | - | -
tl_ini_b3952_1_rib | b3952_mRNA_1 + fmet_tRNA_met + H2O + rib_30_ini + rib_50 → IF1_inact + IF2-GDP + IF3_inact + H+ + Phosphate + rib_ini_b3952_1 | several | - | - | -
tl_ini_b3952_8_rib | b3952_mRNA_1 + 8 fmet_tRNA_met + 8 H2O + 8 rib_30_ini + 8 rib_50 → 8 IF1_inact + 8 IF2-GDP + 8 IF3_inact + 8 H+ + 8 Phosphate + rib_ini_b3952_8 | several | - | - | -
tscr_elo_TU00320_ini_rho_dep | GreA_mono + GreB_mono + Mfd_mono + NusA_mono + NusG_mono + Rho_hexa + RpoZ_mono + transcr_ini_TU00320_cplx ⇌ transcr_elo_TU00320_cplx | several | - | - | -
tscr_elo_term_TU00320_rho_dep | 668 ATP C10H12N5O13P3 + 677 CTP C9H12N3O14P3 + 856 GTP C10H12N5O14P3 + 3 H2O + transcr_elo_TU00320_cplx + 718 UTP C9H11N2O15P3 → GreA_mono_inact + GreB_mono_inact + Mfd_mono_inact + NusA_mono_inact + NusG_mono_inact + Rho_hexa_inact + RpoZ_mono_inact + TU00320_DNA_neu + TU00320_mRNA + 3 ADP C10H12N5O10P2 + 3 H+ + hRNAP_inact + 3 Phosphate + 2916 Diphosphate | several | - | - | -
TU00320_DNA_act_bind | TU00320_DNA_neu → TU00320_DNA_act | several | - | - | -
tscr_ini_TU00320 | RNAP_70 + TU00320_DNA_act + 5 ATP C10H12N5O13P3 + 3 CTP C9H12N3O14P3 + 4 GTP C10H12N5O14P3 + 4 UTP C9H11N2O15P3 → RpoD_mono_inact + 15 Diphosphate + transcr_ini_TU00320_cplx | several | - | - | -
TU00320_cleavage_cplx | RNase_III_dim + TU00320_mRNA ⇌ TU00320_mRNA_cleav_cplx | several | - | - | -
TU00320_cleavage | TU00320_mRNA_cleav_cplx + 11 H2O → RNase_III_dim_inact + 3 AMP C10H12N5O7P + b1602_mRNA + b1603_mRNA + CMP C9H12N3O8P + 4 GMP C10H12N5O8P + 11 H+ + 2 UMP C9H11N2O9P | several | - | - | -
b1602_mRNA_CONV | b1602_mRNA → b1602_mRNA_1 | several | - | - | -
tl_ini_b1602_13_rib | b1602_mRNA_1 + 13 fmet_tRNA_met + 13 H2O + 13 rib_30_ini + 13 rib_50 → 13 IF1_inact + 13 IF2-GDP + 13 IF3_inact + 13 H+ + 13 Phosphate + rib_ini_b1602_13 | several | - | - | -
tl_ini_b1602_1_rib | b1602_mRNA_1 + fmet_tRNA_met + H2O + rib_30_ini + rib_50 → IF1_inact + IF2-GDP + IF3_inact + H+ + Phosphate + rib_ini_b1602_1 | several | - | - | -
tl_ini_b1602_27_rib | b1602_mRNA_1 + 27 fmet_tRNA_met + 27 H2O + 27 rib_30_ini + 27 rib_50 → 27 IF1_inact + 27 IF2-GDP + 27 IF3_inact + 27 H+ + 27 Phosphate + rib_ini_b1602_27 | several | - | - | -
b1603_mRNA_CONV | b1603_mRNA → b1603_mRNA_1 | several | - | - | -
tl_ini_b1603_15_rib | b1603_mRNA_1 + 15 fmet_tRNA_met + 15 H2O + 15 rib_30_ini + 15 rib_50 → 15 IF1_inact + 15 IF2-GDP + 15 IF3_inact + 15 H+ + 15 Phosphate + rib_ini_b1603_15 | several | - | - | -
tl_ini_b1603_1_rib | b1603_mRNA_1 + fmet_tRNA_met + H2O + rib_30_ini + rib_50 → IF1_inact + IF2-GDP + IF3_inact + H+ + Phosphate + rib_ini_b1603_1 | several | - | - | -
tl_ini_b1603_30_rib | b1603_mRNA_1 + 30 fmet_tRNA_met + 30 H2O + 30 rib_30_ini + 30 rib_50 → 30 IF1_inact + 30 IF2-GDP + 30 IF3_inact + 30 H+ + 30 Phosphate + rib_ini_b1603_30 | several | - | - | -
tscr_elo_TU00323_ini_rho_dep | GreA_mono + GreB_mono + Mfd_mono + NusA_mono + NusG_mono + Rho_hexa + RpoZ_mono + transcr_ini_TU00323_cplx ⇌ transcr_elo_TU00323_cplx | several | - | - | -
tscr_elo_term_TU00323_rho_dep | 912 ATP C10H12N5O13P3 + 887 CTP C9H12N3O14P3 + 907 GTP C10H12N5O14P3 + 3 H2O + transcr_elo_TU00323_cplx + 894 UTP C9H11N2O15P3 → GreA_mono_inact + GreB_mono_inact + Mfd_mono_inact + NusA_mono_inact + NusG_mono_inact + Rho_hexa_inact + RpoZ_mono_inact + TU00323_DNA_neu + TU00323_mRNA + 3 ADP C10H12N5O10P2 + 3 H+ + hRNAP_inact + 3 Phosphate + 3597 Diphosphate | several | - | - | -
TU00323_DNA_act_bind | TU00323_DNA_neu → TU00323_DNA_act | several | - | - | -
tscr_ini_TU00323 | RNAP_70 + TU00323_DNA_act + 6 ATP C10H12N5O13P3 + 2 CTP C9H12N3O14P3 + 6 GTP C10H12N5O14P3 + 2 UTP C9H11N2O15P3 → RpoD_mono_inact + 15 Diphosphate + transcr_ini_TU00323_cplx | several | - | - | -
TU00323_cleavage_cplx | RNase_III_dim + TU00323_mRNA ⇌ TU00323_mRNA_cleav_cplx | several | - | - | -
TU00323_cleavage | TU00323_mRNA_cleav_cplx + 5 H2O → RNase_III_dim_inact + b2501_mRNA + b2502_mRNA + 3 CMP C9H12N3O8P + 5 H+ + UMP C9H11N2O9P | several | - | - | -
b2501_mRNA_CONV | b2501_mRNA → b2501_mRNA_1 | several | - | - | -
tl_ini_b2501_1_rib | b2501_mRNA_1 + fmet_tRNA_met + H2O + rib_30_ini + rib_50 → IF1_inact + IF2-GDP + IF3_inact + H+ + Phosphate + rib_ini_b2501_1 | several | - | - | -
tl_ini_b2501_20_rib | b2501_mRNA_1 + 20 fmet_tRNA_met + 20 H2O + 20 rib_30_ini + 20 rib_50 → 20 IF1_inact + 20 IF2-GDP + 20 IF3_inact + 20 H+ + 20 Phosphate + rib_ini_b2501_20 | several | - | - | -
tl_ini_b2501_40_rib | b2501_mRNA_1 + 40 fmet_tRNA_met + 40 H2O + 40 rib_30_ini + 40 rib_50 → 40 IF1_inact + 40 IF2-GDP + 40 IF3_inact + 40 H+ + 40 Phosphate + rib_ini_b2501_40 | several | - | - | -
b2502_mRNA_CONV | b2502_mRNA → b2502_mRNA_1 | several | - | - | -
tl_ini_b2502_15_rib | b2502_mRNA_1 + 15 fmet_tRNA_met + 15 H2O + 15 rib_30_ini + 15 rib_50 → 15 IF1_inact + 15 IF2-GDP + 15 IF3_inact + 15 H+ + 15 Phosphate + rib_ini_b2502_15 | several | - | - | -
tl_ini_b2502_1_rib | b2502_mRNA_1 + fmet_tRNA_met + H2O + rib_30_ini + rib_50 → IF1_inact + IF2-GDP + IF3_inact + H+ + Phosphate + rib_ini_b2502_1 | several | - | - | -
tl_ini_b2502_30_rib | b2502_mRNA_1 + 30 fmet_tRNA_met + 30 H2O + 30 rib_30_ini + 30 rib_50 → 30 IF1_inact + 30 IF2-GDP + 30 IF3_inact + 30 H+ + 30 Phosphate + rib_ini_b2502_30 | several | - | - | -
tscr_elo_TU00324_ini_rho_dep | GreA_mono + GreB_mono + Mfd_mono + NusA_mono + NusG_mono + Rho_hexa + RpoZ_mono + transcr_ini_TU00324_cplx ⇌ transcr_elo_TU00324_cplx | several | - | - | -
tscr_elo_term_TU00324_rho_dep | 664 ATP C10H12N5O13P3 + 678 CTP C9H12N3O14P3 + 718 GTP C10H12N5O14P3 + 3 H2O + transcr_elo_TU00324_cplx + 553 UTP C9H11N2O15P3 → GreA_mono_inact + GreB_mono_inact + Mfd_mono_inact + NusA_mono_inact + NusG_mono_inact + Rho_hexa_inact + RpoZ_mono_inact + TU00324_DNA_neu + TU00324_mRNA + 3 ADP C10H12N5O10P2 + 3 H+ + hRNAP_inact + 3 Phosphate + 2610 Diphosphate | several | - | - | -
TU00324_DNA_act_bind | TU00324_DNA_neu → TU00324_DNA_act | several | - | - | -
tscr_ini_TU00324 | RNAP_70 + TU00324_DNA_act + 6 ATP C10H12N5O13P3 + CTP C9H12N3O14P3 + 2 GTP C10H12N5O14P3 + 7 UTP C9H11N2O15P3 → RpoD_mono_inact + 15 Diphosphate + transcr_ini_TU00324_cplx | several | - | - | -
TU00324_cleavage_cplx | RNase_III_dim + TU00324_mRNA ⇌ TU00324_mRNA_cleav_cplx | several | - | - | -
TU00324_cleavage | TU00324_mRNA_cleav_cplx + 10 H2O → RNase_III_dim_inact + 4 AMP C10H12N5O7P + b2890_mRNA + b2891_mRNA + 3 CMP C9H12N3O8P + 2 GMP C10H12N5O8P + 10 H+ | several | - | - | -
b2890_mRNA_CONV | b2890_mRNA → b2890_mRNA_1 | several | - | - | -
tl_ini_b2890_14_rib | b2890_mRNA_1 + 14 fmet_tRNA_met + 14 H2O + 14 rib_30_ini + 14 rib_50 → 14 IF1_inact + 14 IF2-GDP + 14 IF3_inact + 14 H+ + 14 Phosphate + rib_ini_b2890_14 | several | - | - | -
tl_ini_b2890_1_rib | b2890_mRNA_1 + fmet_tRNA_met + H2O + rib_30_ini + rib_50 → IF1_inact + IF2-GDP + IF3_inact + H+ + Phosphate + rib_ini_b2890_1 | several | - | - | -
tl_ini_b2890_29_rib | b2890_mRNA_1 + 29 fmet_tRNA_met + 29 H2O + 29 rib_30_ini + 29 rib_50 → 29 IF1_inact + 29 IF2-GDP + 29 IF3_inact + 29 H+ + 29 Phosphate + rib_ini_b2890_29 | several | - | - | -
b2891_mRNA_CONV | b2891_mRNA → b2891_mRNA_1 | several | - | - | -
tscr_elo_TU00325_ini_rho_dep | GreA_mono + GreB_mono + Mfd_mono + NusA_mono + NusG_mono + Rho_hexa + RpoZ_mono + transcr_ini_TU00325_cplx ⇌ transcr_elo_TU00325_cplx | several | - | - | -
tscr_elo_term_TU00325_rho_dep | 548 ATP C10H12N5O13P3 + 609 CTP C9H12N3O14P3 + 693 GTP C10H12N5O14P3 + 3 H2O + transcr_elo_TU00325_cplx + 506 UTP C9H11N2O15P3 → GreA_mono_inact + GreB_mono_inact + Mfd_mono_inact + NusA_mono_inact + NusG_mono_inact + Rho_hexa_inact + RpoZ_mono_inact + TU00325_DNA_neu + TU00325_mRNA + 3 ADP C10H12N5O10P2 + 3 H+ + hRNAP_inact + 3 Phosphate + 2353 Diphosphate | several | - | - | -
TU00325_DNA_act_bind | TU00325_DNA_neu → TU00325_DNA_act | several | - | - | -
tscr_ini_TU00325 | RNAP_70 + TU00325_DNA_act + 6 ATP C10H12N5O13P3 + 3 CTP C9H12N3O14P3 + 5 GTP C10H12N5O14P3 + 2 UTP C9H11N2O15P3 → RpoD_mono_inact + 15 Diphosphate + transcr_ini_TU00325_cplx | several | - | - | -
TU00325_cleavage_cplx | RNase_III_dim + TU00325_mRNA ⇌ TU00325_mRNA_cleav_cplx | several | - | - | -
TU00325_cleavage | TU00325_mRNA_cleav_cplx + 12 H2O → RNase_III_dim_inact + 2 AMP C10H12N5O7P + b0242_mRNA + b0243_mRNA + 2 CMP C9H12N3O8P + 6 GMP C10H12N5O8P + 12 H+ + UMP C9H11N2O9P | several | - | - | -
b0242_mRNA_CONV | b0242_mRNA → b0242_mRNA_1 | several | - | - | -
tl_ini_b0242_10_rib | b0242_mRNA_1 + 10 fmet_tRNA_met + 10 H2O + 10 rib_30_ini + 10 rib_50 → 10 IF1_inact + 10 IF2-GDP + 10 IF3_inact + 10 H+ + 10 Phosphate + rib_ini_b0242_10 | several | - | - | -
tl_ini_b0242_1_rib | b0242_mRNA_1 + fmet_tRNA_met + H2O + rib_30_ini + rib_50 → IF1_inact + IF2-GDP + IF3_inact + H+ + Phosphate + rib_ini_b0242_1 | several | - | - | -
tl_ini_b0242_21_rib | b0242_mRNA_1 + 21 fmet_tRNA_met + 21 H2O + 21 rib_30_ini + 21 rib_50 → 21 IF1_inact + 21 IF2-GDP + 21 IF3_inact + 21 H+ + 21 Phosphate + rib_ini_b0242_21 | several | - | - | -
b0243_mRNA_CONV | b0243_mRNA → b0243_mRNA_1 | several | - | - | -
tl_ini_b0243_12_rib | b0243_mRNA_1 + 12 fmet_tRNA_met + 12 H2O + 12 rib_30_ini + 12 rib_50 → 12 IF1_inact + 12 IF2-GDP + 12 IF3_inact + 12 H+ + 12 Phosphate + rib_ini_b0243_12 | several | - | - | -
tl_ini_b0243_1_rib | b0243_mRNA_1 + fmet_tRNA_met + H2O + rib_30_ini + rib_50 → IF1_inact + IF2-GDP + IF3_inact + H+ + Phosphate + rib_ini_b0243_1 | several | - | - | -
tl_ini_b0243_24_rib | b0243_mRNA_1 + 24 fmet_tRNA_met + 24 H2O + 24 rib_30_ini + 24 rib_50 → 24 IF1_inact + 24 IF2-GDP + 24 IF3_inact + 24 H+ + 24 Phosphate + rib_ini_b0243_24 | several | - | - | -
tscr_elo_TU00332_ini_rho_dep | GreA_mono + GreB_mono + Mfd_mono + NusA_mono + NusG_mono + Rho_hexa + RpoZ_mono + transcr_ini_TU00332_cplx ⇌ transcr_elo_TU00332_cplx | several | - | - | -
tscr_elo_term_TU00332_rho_dep | 408 ATP C10H12N5O13P3 + 385 CTP C9H12N3O14P3 + 426 GTP C10H12N5O14P3 + 3 H2O + transcr_elo_TU00332_cplx + 351 UTP C9H11N2O15P3 → GreA_mono_inact + GreB_mono_inact + Mfd_mono_inact + NusA_mono_inact + NusG_mono_inact + Rho_hexa_inact + RpoZ_mono_inact + TU00332_DNA_neu + TU00332_mRNA + 3 ADP C10H12N5O10P2 + 3 H+ + hRNAP_inact + 3 Phosphate + 1567 Diphosphate | several | - | - | -
TU00332_DNA_act_bind | TU00332_DNA_neu → TU00332_DNA_act | several | - | - | -
tscr_ini_TU00332 | RNAP_70 + TU00332_DNA_act + 6 ATP C10H12N5O13P3 + 5 CTP C9H12N3O14P3 + 2 GTP C10H12N5O14P3 + 3 UTP C9H11N2O15P3 → RpoD_mono_inact + 15 Diphosphate + transcr_ini_TU00332_cplx | several | - | - | -
TU00332_cleavage_cplx | RNase_III_dim + TU00332_mRNA ⇌ TU00332_mRNA_cleav_cplx | several | - | - | -
TU00332_cleavage | TU00332_mRNA_cleav_cplx + H2O → RNase_III_dim_inact + b2566_v1_mRNA + b2567_v1_mRNA + H+ | several | - | - | -
b2566_v1_mRNA_CONV | b2566_v1_mRNA → b2566_mRNA_1 | several | - | - | -
tl_ini_b2566_17_rib | b2566_mRNA_1 + 17 fmet_tRNA_met + 17 H2O + 17 rib_30_ini + 17 rib_50 → 17 IF1_inact + 17 IF2-GDP + 17 IF3_inact + 17 H+ + 17 Phosphate + rib_ini_b2566_17 | several | - | - | -
tl_ini_b2566_1_rib | b2566_mRNA_1 + fmet_tRNA_met + H2O + rib_30_ini + rib_50 → IF1_inact + IF2-GDP + IF3_inact + H+ + Phosphate + rib_ini_b2566_1 | several | - | - | -
tl_ini_b2566_8_rib | b2566_mRNA_1 + 8 fmet_tRNA_met + 8 H2O + 8 rib_30_ini + 8 rib_50 → 8 IF1_inact + 8 IF2-GDP + 8 IF3_inact + 8 H+ + 8 Phosphate + rib_ini_b2566_8 | several | - | - | -
b2567_v1_mRNA_CONV | b2567_v1_mRNA → b2567_mRNA_1 | several | - | - | -
tl_ini_b2567_13_rib | b2567_mRNA_1 + 13 fmet_tRNA_met + 13 H2O + 13 rib_30_ini + 13 rib_50 → 13 IF1_inact + 13 IF2-GDP + 13 IF3_inact + 13 H+ + 13 Phosphate + rib_ini_b2567_13 | several | - | - | -
tl_ini_b2567_1_rib | b2567_mRNA_1 + fmet_tRNA_met + H2O + rib_30_ini + rib_50 → IF1_inact + IF2-GDP + IF3_inact + H+ + Phosphate + rib_ini_b2567_1 | several | - | - | -
tl_ini_b2567_6_rib | b2567_mRNA_1 + 6 fmet_tRNA_met + 6 H2O + 6 rib_30_ini + 6 rib_50 → 6 IF1_inact + 6 IF2-GDP + 6 IF3_inact + 6 H+ + 6 Phosphate + rib_ini_b2567_6 | several | - | - | -
tscr_elo_TU00333_ini_rho_dep | GreA_mono + GreB_mono + Mfd_mono + NusA_mono + NusG_mono + Rho_hexa + RpoZ_mono + transcr_ini_TU00333_cplx ⇌ transcr_elo_TU00333_cplx | several | - | - | -
tscr_elo_term_TU00333_rho_dep | 1143 ATP C10H12N5O13P3 + 1484 CTP C9H12N3O14P3 + 1529 GTP C10H12N5O14P3 + 3 H2O + transcr_elo_TU00333_cplx + 1188 UTP C9H11N2O15P3 → GreA_mono_inact + GreB_mono_inact + Mfd_mono_inact + NusA_mono_inact + NusG_mono_inact + Rho_hexa_inact + RpoZ_mono_inact + TU00333_DNA_neu + TU00333_mRNA + 3 ADP C10H12N5O10P2 + 3 H+ + hRNAP_inact + 3 Phosphate + 5341 Diphosphate | several | - | - | -
TU00333_DNA_act_bind | TU00333_DNA_neu → TU00333_DNA_act | several | - | - | -
tscr_ini_TU00333 | RNAP_70 + TU00333_DNA_act + 4 ATP C10H12N5O13P3 + 5 CTP C9H12N3O14P3 + 3 GTP C10H12N5O14P3 + 4 UTP C9H11N2O15P3 → RpoD_mono_inact + 15 Diphosphate + transcr_ini_TU00333_cplx | several | - | - | -
TU00333_cleavage_cplx | RNase_III_dim + TU00333_mRNA ⇌ TU00333_mRNA_cleav_cplx | several | - | - | -
TU00333_cleavage | TU00333_mRNA_cleav_cplx + 93 H2O → RNase_III_dim_inact + 24 AMP C10H12N5O7P + b1652_mRNA + b1653_mRNA + 20 CMP C9H12N3O8P + 23 GMP C10H12N5O8P + 93 H+ + 25 UMP C9H11N2O9P | several | - | - | -
b1652_mRNA_CONV | b1652_mRNA → b1652_mRNA_1 | several | - | - | -
tl_ini_b1652_12_rib | b1652_mRNA_1 + 12 fmet_tRNA_met + 12 H2O + 12 rib_30_ini + 12 rib_50 → 12 IF1_inact + 12 IF2-GDP + 12 IF3_inact + 12 H+ + 12 Phosphate + rib_ini_b1652_12 | several | - | - | -
tl_ini_b1652_1_rib | b1652_mRNA_1 + fmet_tRNA_met + H2O + rib_30_ini + rib_50 → IF1_inact + IF2-GDP + IF3_inact + H+ + Phosphate + rib_ini_b1652_1 | several | - | - | -
tl_ini_b1652_6_rib | b1652_mRNA_1 + 6 fmet_tRNA_met + 6 H2O + 6 rib_30_ini + 6 rib_50 → 6 IF1_inact + 6 IF2-GDP + 6 IF3_inact + 6 H+ + 6 Phosphate + rib_ini_b1652_6 | several | - | - | -
b1653_mRNA_CONV | b1653_mRNA → b1653_mRNA_1 | several | - | - | -
tl_ini_b1653_1_rib | b1653_mRNA_1 + fmet_tRNA_met + H2O + rib_30_ini + rib_50 → IF1_inact + IF2-GDP + IF3_inact + H+ + Phosphate + rib_ini_b1653_1 | several | - | - | -
tl_ini_b1653_45_rib | b1653_mRNA_1 + 45 fmet_tRNA_met + 45 H2O + 45 rib_30_ini + 45 rib_50 → 45 IF1_inact + 45 IF2-GDP + 45 IF3_inact + 45 H+ + 45 Phosphate + rib_ini_b1653_45 | several | - | - | -
tl_ini_b1653_90_rib | b1653_mRNA_1 + 90 fmet_tRNA_met + 90 H2O + 90 rib_30_ini + 90 rib_50 → 90 IF1_inact + 90 IF2-GDP + 90 IF3_inact + 90 H+ + 90 Phosphate + rib_ini_b1653_90 | several | - | - | -
tscr_elo_TU00334_ini_rho_dep | GreA_mono + GreB_mono + Mfd_mono + NusA_mono + NusG_mono + Rho_hexa + RpoZ_mono + transcr_ini_TU00334_cplx ⇌ transcr_elo_TU00334_cplx | several | - | - | -
tscr_elo_term_TU00334_rho_dep | 3 ATP C10H12N5O13P3 + 3 H2O + transcr_elo_TU00334_cplx → GreA_mono_inact + GreB_mono_inact + Mfd_mono_inact + NusA_mono_inact + NusG_mono_inact + Rho_hexa_inact + RpoZ_mono_inact + TU00334_DNA_neu + TU00334_mRNA + 3 ADP C10H12N5O10P2 + 3 H+ + hRNAP_inact + 3 Phosphate | several | - | - | -
TU00334_DNA_act_bind | TU00334_DNA_neu → TU00334_DNA_act | several | - | - | -
tscr_ini_TU00334 | RNAP_70 + TU00334_DNA_act + Diphosphate → RpoD_mono_inact + transcr_ini_TU00334_cplx | several | - | - | -
TU00334_cleavage_cplx | RNase_III_dim + TU00334_mRNA ⇌ TU00334_mRNA_cleav_cplx | several | - | - | -
TU00334_cleavage | TU00334_mRNA_cleav_cplx + 641 H+ → RNase_III_dim_inact + b3642_mRNA + b3643_mRNA + 641 H2O | several | - | - | -
b3642_mRNA_CONV | b3642_mRNA → b3642_mRNA_1 | several | - | - | -
tl_ini_b3642_12_rib | b3642_mRNA_1 + 12 fmet_tRNA_met + 12 H2O + 12 rib_30_ini + 12 rib_50 → 12 IF1_inact + 12 IF2-GDP + 12 IF3_inact + 12 H+ + 12 Phosphate + rib_ini_b3642_12 | several | - | - | -
tl_ini_b3642_1_rib | b3642_mRNA_1 + fmet_tRNA_met + H2O + rib_30_ini + rib_50 → IF1_inact + IF2-GDP + IF3_inact + H+ + Phosphate + rib_ini_b3642_1 | several | - | - | -
tl_ini_b3642_6_rib | b3642_mRNA_1 + 6 fmet_tRNA_met + 6 H2O + 6 rib_30_ini + 6 rib_50 → 6 IF1_inact + 6 IF2-GDP + 6 IF3_inact + 6 H+ + 6 Phosphate + rib_ini_b3642_6 | several | - | - | -
tscr_elo_TU00335_ini | GreA_mono + GreB_mono + Mfd_mono + NusA_mono + NusG_mono + RpoZ_mono + transcr_ini_TU00335_cplx ⇌ transcr_elo_TU00335_cplx | several | - | - | -
tscr_elo_term_TU00335 | 2371 ATP C10H12N5O13P3 + 2419 CTP C9H12N3O14P3 + 2616 GTP C10H12N5O14P3 + transcr_elo_TU00335_cplx + 2156 UTP C9H11N2O15P3 → GreA_mono_inact + GreB_mono_inact + Mfd_mono_inact + NusA_mono_inact + NusG_mono_inact + RpoZ_mono_inact + TU00335_DNA_neu + TU00335_mRNA + hRNAP_inact + 9562 Diphosphate | several | - | - | -
TU00335_DNA_act_bind | TU00335_DNA_neu → TU00335_DNA_act | several | - | - | -
tscr_ini_TU00335 | RNAP_70 + TU00335_DNA_act + 4 ATP C10H12N5O13P3 + 3 CTP C9H12N3O14P3 + 2 GTP C10H12N5O14P3 + 7 UTP C9H11N2O15P3 → RpoD_mono_inact + 15 Diphosphate + transcr_ini_TU00335_cplx | several | - | - | -
TU00335_cleavage_cplx | RNase_III_dim + TU00335_mRNA ⇌ TU00335_mRNA_cleav_cplx | several | - | - | -
TU00335_cleavage | TU00335_mRNA_cleav_cplx + 464 H2O → RNase_III_dim_inact + 113 AMP C10H12N5O7P + b3985_mRNA + b3986_mRNA + b3987_mRNA + b3988_mRNA + 109 CMP C9H12N3O8P + 107 GMP C10H12N5O8P + 464 H+ + 132 UMP C9H11N2O9P | several | - | - | -
b3985_mRNA_CONV | b3985_mRNA → b3985_mRNA_1 | several | - | - | -
b3986_mRNA_CONV | b3986_mRNA → b3986_mRNA_1 | several | - | - | -
b3987_mRNA_CONV | b3987_mRNA → b3987_mRNA_1 | several | - | - | -
b3988_mRNA_CONV | b3988_mRNA → b3988_mRNA_1 | several | - | - | -
tscr_elo_TU00336_ini | GreA_mono + GreB_mono + Mfd_mono + NusA_mono + NusG_mono + RpoZ_mono + transcr_ini_TU00336_cplx ⇌ transcr_elo_TU00336_cplx | several | - | - | -
tscr_elo_term_TU00336 | 211 ATP C10H12N5O13P3 + 212 CTP C9H12N3O14P3 + 214 GTP C10H12N5O14P3 + transcr_elo_TU00336_cplx + 184 UTP C9H11N2O15P3 → GreA_mono_inact + GreB_mono_inact + Mfd_mono_inact + NusA_mono_inact + NusG_mono_inact + RpoZ_mono_inact + TU00336_DNA_neu + TU00336_mRNA + hRNAP_inact + 821 Diphosphate | several | - | - | -
TU00336_DNA_act_bind | TU00336_DNA_neu → TU00336_DNA_act | several | - | - | -
tscr_ini_TU00336 | RNAP_70 + TU00336_DNA_act + 7 ATP C10H12N5O13P3 + 2 CTP C9H12N3O14P3 + 2 GTP C10H12N5O14P3 + 5 UTP C9H11N2O15P3 → RpoD_mono_inact + 15 Diphosphate + transcr_ini_TU00336_cplx | several | - | - | -
TU00336_cleavage_cplx | RNase_III_dim + TU00336_mRNA ⇌ TU00336_mRNA_cleav_cplx | several | - | - | -
TU00336_cleavage | TU00336_mRNA_cleav_cplx + 16 H2O → RNase_III_dim_inact + 4 AMP C10H12N5O7P + b3230_mRNA + b3231_mRNA + 2 CMP C9H12N3O8P + 5 GMP C10H12N5O8P + 16 H+ + 4 UMP C9H11N2O9P | several | - | - | -
b3230_mRNA_CONV | b3230_mRNA → b3230_mRNA_1 | several | - | - | -
tl_ini_b3230_1_rib | b3230_mRNA_1 + fmet_tRNA_met + H2O + rib_30_ini + rib_50 → IF1_inact + IF2-GDP + IF3_inact + H+ + Phosphate + rib_ini_b3230_1 | several | - | - | -
tl_ini_b3230_3_rib | b3230_mRNA_1 + 3 fmet_tRNA_met + 3 H2O + 3 rib_30_ini + 3 rib_50 → 3 IF1_inact + 3 IF2-GDP + 3 IF3_inact + 3 H+ + 3 Phosphate + rib_ini_b3230_3 | several | - | - | -
tl_ini_b3230_7_rib | b3230_mRNA_1 + 7 fmet_tRNA_met + 7 H2O + 7 rib_30_ini + 7 rib_50 → 7 IF1_inact + 7 IF2-GDP + 7 IF3_inact + 7 H+ + 7 Phosphate + rib_ini_b3230_7 | several | - | - | -
b3231_mRNA_CONV | b3231_mRNA → b3231_mRNA_1 | several | - | - | -
tl_ini_b3231_1_rib | b3231_mRNA_1 + fmet_tRNA_met + H2O + rib_30_ini + rib_50 → IF1_inact + IF2-GDP + IF3_inact + H+ + Phosphate + rib_ini_b3231_1 | several | - | - | -
tl_ini_b3231_4_rib | b3231_mRNA_1 + 4 fmet_tRNA_met + 4 H2O + 4 rib_30_ini + 4 rib_50 → 4 IF1_inact + 4 IF2-GDP + 4 IF3_inact + 4 H+ + 4 Phosphate + rib_ini_b3231_4 | several | - | - | -
tl_ini_b3231_8_rib | b3231_mRNA_1 + 8 fmet_tRNA_met + 8 H2O + 8 rib_30_ini + 8 rib_50 → 8 IF1_inact + 8 IF2-GDP + 8 IF3_inact + 8 H+ + 8 Phosphate + rib_ini_b3231_8 | several | - | - | -
tscr_elo_TU00337_ini_rho_dep | GreA_mono + GreB_mono + Mfd_mono + NusA_mono + NusG_mono + Rho_hexa + RpoZ_mono + transcr_ini_TU00337_cplx ⇌ transcr_elo_TU00337_cplx | several | - | - | -
tscr_elo_term_TU00337_rho_dep | 1357 ATP C10H12N5O13P3 + 1295 CTP C9H12N3O14P3 + 1494 GTP C10H12N5O14P3 + 3 H2O + transcr_elo_TU00337_cplx + 1373 UTP C9H11N2O15P3 → GreA_mono_inact + GreB_mono_inact + Mfd_mono_inact + NusA_mono_inact + NusG_mono_inact + Rho_hexa_inact + RpoZ_mono_inact + TU00337_DNA_neu + TU00337_mRNA + 3 ADP C10H12N5O10P2 + 3 H+ + hRNAP_inact + 3 Phosphate + 5516 Diphosphate | several | - | - | -
TU00337_DNA_act_bind | TU00337_DNA_neu → TU00337_DNA_act | several | - | - | -
tscr_ini_TU00337 | RNAP_70 + TU00337_DNA_act + 8 ATP C10H12N5O13P3 + 3 CTP C9H12N3O14P3 + 3 GTP C10H12N5O14P3 + 2 UTP C9H11N2O15P3 → RpoD_mono_inact + 15 Diphosphate + transcr_ini_TU00337_cplx | several | - | - | -
TU00337_cleavage_cplx | RNase_III_dim + TU00337_mRNA ⇌ TU00337_mRNA_cleav_cplx | several | - | - | -
TU00337_cleavage | TU00337_mRNA_cleav_cplx + 161 H2O → RNase_III_dim_inact + 49 AMP C10H12N5O7P + b3299_mRNA + b3300_mRNA + b3301_mRNA + b3302_mRNA + b3303_mRNA + b3304_mRNA + b3305_mRNA + b3306_mRNA + b3307_mRNA + b3308_mRNA + b3309_mRNA + b3310_mRNA + 21 CMP C9H12N3O8P + 50 GMP C10H12N5O8P + 161 H+ + 30 UMP C9H11N2O9P | several | - | - | -
b3299_mRNA_CONV | b3299_mRNA → b3299_mRNA_1 | several | - | - | -
tl_ini_b3299_1_rib | b3299_mRNA_1 + fmet_tRNA_met + H2O + rib_30_ini + rib_50 → IF1_inact + IF2-GDP + IF3_inact + H+ + Phosphate + rib_ini_b3299_1 | several | - | - | -
tl_ini_b3299_2_rib | b3299_mRNA_1 + 2 fmet_tRNA_met + 2 H2O + 2 rib_30_ini + 2 rib_50 → 2 IF1_inact + 2 IF2-GDP + 2 IF3_inact + 2 H+ + 2 Phosphate + rib_ini_b3299_2 | several | - | - | -
b3300_mRNA_CONV | b3300_mRNA → b3300_mRNA_1 | several | - | - | -
tl_ini_b3300_13_rib | b3300_mRNA_1 + 13 fmet_tRNA_met + 13 H2O + 13 rib_30_ini + 13 rib_50 → 13 IF1_inact + 13 IF2-GDP + 13 IF3_inact + 13 H+ + 13 Phosphate + rib_ini_b3300_13 | several | - | - | -
tl_ini_b3300_1_rib | b3300_mRNA_1 + fmet_tRNA_met + H2O + rib_30_ini + rib_50 → IF1_inact + IF2-GDP + IF3_inact + H+ + Phosphate + rib_ini_b3300_1 | several | - | - | -
tl_ini_b3300_26_rib | b3300_mRNA_1 + 26 fmet_tRNA_met + 26 H2O + 26 rib_30_ini + 26 rib_50 → 26 IF1_inact + 26 IF2-GDP + 26 IF3_inact + 26 H+ + 26 Phosphate + rib_ini_b3300_26 | several | - | - | -
b3301_mRNA_CONV | b3301_mRNA → b3301_mRNA_1 | several | - | - | -
tl_ini_b3301_1_rib | b3301_mRNA_1 + fmet_tRNA_met + H2O + rib_30_ini + rib_50 → IF1_inact + IF2-GDP + IF3_inact + H+ + Phosphate + rib_ini_b3301_1 | several | - | - | -
tl_ini_b3301_4_rib | b3301_mRNA_1 + 4 fmet_tRNA_met + 4 H2O + 4 rib_30_ini + 4 rib_50 → 4 IF1_inact + 4 IF2-GDP + 4 IF3_inact + 4 H+ + 4 Phosphate + rib_ini_b3301_4 | several | - | - | -
tl_ini_b3301_8_rib | b3301_mRNA_1 + 8 fmet_tRNA_met + 8 H2O + 8 rib_30_ini + 8 rib_50 → 8 IF1_inact + 8 IF2-GDP + 8 IF3_inact + 8 H+ + 8 Phosphate + rib_ini_b3301_8 | several | - | - | -
b3302_mRNA_CONV | b3302_mRNA → b3302_mRNA_1 | several | - | - | -
tl_ini_b3302_1_rib | b3302_mRNA_1 + fmet_tRNA_met + H2O + rib_30_ini + rib_50 → IF1_inact + IF2-GDP + IF3_inact + H+ + Phosphate + rib_ini_b3302_1 | several | - | - | -
tl_ini_b3302_3_rib | b3302_mRNA_1 + 3 fmet_tRNA_met + 3 H2O + 3 rib_30_ini + 3 rib_50 → 3 IF1_inact + 3 IF2-GDP + 3 IF3_inact + 3 H+ + 3 Phosphate + rib_ini_b3302_3 | several | - | - | -
b3303_mRNA_CONV | b3303_mRNA → b3303_mRNA_1 | several | - | - | -
tl_ini_b3303_1_rib | b3303_mRNA_1 + fmet_tRNA_met + H2O + rib_30_ini + rib_50 → IF1_inact + IF2-GDP + IF3_inact + H+ + Phosphate + rib_ini_b3303_1 | several | - | - | -
tl_ini_b3303_4_rib | b3303_mRNA_1 + 4 fmet_tRNA_met + 4 H2O + 4 rib_30_ini + 4 rib_50 → 4 IF1_inact + 4 IF2-GDP + 4 IF3_inact + 4 H+ + 4 Phosphate + rib_ini_b3303_4 | several | - | - | -
tl_ini_b3303_9_rib | b3303_mRNA_1 + 9 fmet_tRNA_met + 9 H2O + 9 rib_30_ini + 9 rib_50 → 9 IF1_inact + 9 IF2-GDP + 9 IF3_inact + 9 H+ + 9 Phosphate + rib_ini_b3303_9 | several | - | - | -
b3304_mRNA_CONV | b3304_mRNA → b3304_mRNA_1 | several | - | - | -
tl_ini_b3304_1_rib | b3304_mRNA_1 + fmet_tRNA_met + H2O + rib_30_ini + rib_50 → IF1_inact + IF2-GDP + IF3_inact + H+ + Phosphate + rib_ini_b3304_1 | several | - | - | -
tl_ini_b3304_3_rib | b3304_mRNA_1 + 3 fmet_tRNA_met + 3 H2O + 3 rib_30_ini + 3 rib_50 → 3 IF1_inact + 3 IF2-GDP + 3 IF3_inact + 3 H+ + 3 Phosphate + rib_ini_b3304_3 | several | - | - | -
tl_ini_b3304_6_rib | b3304_mRNA_1 + 6 fmet_tRNA_met + 6 H2O + 6 rib_30_ini + 6 rib_50 → 6 IF1_inact + 6 IF2-GDP + 6 IF3_inact + 6 H+ + 6 Phosphate + rib_ini_b3304_6 | several | - | - | -
b3305_mRNA_CONV | b3305_mRNA → b3305_mRNA_1 | several | - | - | -
tl_ini_b3305_10_rib | b3305_mRNA_1 + 10 fmet_tRNA_met + 10 H2O + 10 rib_30_ini + 10 rib_50 → 10 IF1_inact + 10 IF2-GDP + 10 IF3_inact + 10 H+ + 10 Phosphate + rib_ini_b3305_10 | several | - | - | -
tl_ini_b3305_1_rib | b3305_mRNA_1 + fmet_tRNA_met + H2O + rib_30_ini + rib_50 → IF1_inact + IF2-GDP + IF3_inact + H+ + Phosphate + rib_ini_b3305_1 | several | - | - | -
tl_ini_b3305_5_rib | b3305_mRNA_1 + 5 fmet_tRNA_met + 5 H2O + 5 rib_30_ini + 5 rib_50 → 5 IF1_inact + 5 IF2-GDP + 5 IF3_inact + 5 H+ + 5 Phosphate + rib_ini_b3305_5 | several | - | - | -
b3306_mRNA_CONV | b3306_mRNA → b3306_mRNA_1 | several | - | - | -
tl_ini_b3306_1_rib | b3306_mRNA_1 + fmet_tRNA_met + H2O + rib_30_ini + rib_50 → IF1_inact + IF2-GDP + IF3_inact + H+ + Phosphate + rib_ini_b3306_1 | several | - | - | -